Pathway: Xylene degradation - Klebsiella pneumoniae subsp. pneumoniae 1084 (serotype K1)
KEGG pathway kpp00622
Organism: Klebsiella pneumoniae subsp. pneumoniae 1084 (serotype K1) (Prokaryotes > Bacteria > Enterobacteria > Klebsiella)
Genes are placed on KEGG's reference pathway by orthology. The organism may not use every step.
Class: Metabolism > Xenobiotics biodegradation and metabolism

Benzoate degradation, benzoate => catechol / methylbenzoate => methylcatechol (module M00551, complete in this genome):
1. Benzoate => (1R,6S)-1,6-Dihydroxycyclohexa-2,4-diene-1-carboxylate. Benzoate + NADH + H+ + Oxygen <=> (1R,6S)-1,6-Dihydroxycyclohexa-2,4-diene-1-carboxylate + NAD+ (R05621, EC 1.14.12.10). Catalysed by benzoate/toluate 1,2-dioxygenase subunit alpha: A79E_2373; benzoate/toluate 1,2-dioxygenase subunit beta: A79E_2374; benzoate/toluate 1,2-dioxygenase reductase component: A79E_2375.
2. (1R,6S)-1,6-Dihydroxycyclohexa-2,4-diene-1-carboxylate => Catechol. (1R,6S)-1,6-Dihydroxycyclohexa-2,4-diene-1-carboxylate + NAD+ <=> Catechol + NADH + CO2 + H+ (R00813, EC 1.3.1.25). Catalysed by dihydroxycyclohexadiene carboxylate dehydrogenase: A79E_2376.
3. New starting compound: Toluate => cis-1,2-Dihydroxy-4-methylcyclohexa-3,5-diene-1-carboxylate. Toluate + Oxygen + NADH + H+ <=> cis-1,2-Dihydroxy-4-methylcyclohexa-3,5-diene-1-carboxylate + NAD+ (R05290, EC 1.14.12.-). Catalysed by benzoate/toluate 1,2-dioxygenase subunit alpha: A79E_2373; benzoate/toluate 1,2-dioxygenase subunit beta: A79E_2374; benzoate/toluate 1,2-dioxygenase reductase component: A79E_2375.
4. cis-1,2-Dihydroxy-4-methylcyclohexa-3,5-diene-1-carboxylate => 4-Methylcatechol. cis-1,2-Dihydroxy-4-methylcyclohexa-3,5-diene-1-carboxylate + NAD+ <=> 4-Methylcatechol + CO2 + NADH + H+ (R05292, EC 1.3.1.67). Catalysed by dihydroxycyclohexadiene carboxylate dehydrogenase: A79E_2376.
5. New starting compound: o-Toluate => 1,2-Dihydroxy-6-methylcyclohexa-3,5-dienecarboxylate. o-Toluate + Oxygen + NADH + H+ <=> 1,2-Dihydroxy-6-methylcyclohexa-3,5-dienecarboxylate + NAD+ (R05428, EC 1.14.12.-). Catalysed by benzoate/toluate 1,2-dioxygenase subunit alpha: A79E_2373; benzoate/toluate 1,2-dioxygenase subunit beta: A79E_2374; benzoate/toluate 1,2-dioxygenase reductase component: A79E_2375.
6. 1,2-Dihydroxy-6-methylcyclohexa-3,5-dienecarboxylate => 2,3-Dihydroxytoluene. 1,2-Dihydroxy-6-methylcyclohexa-3,5-dienecarboxylate + NAD+ <=> 2,3-Dihydroxytoluene + NADH + CO2 + H+ (R05314, EC 1.3.1.68). Catalysed by dihydroxycyclohexadiene carboxylate dehydrogenase: A79E_2376.
7. New starting compound: m-Methylbenzoate => 1,6-Dihydroxy-5-methylcyclohexa-2,4-dienecarboxylate. m-Methylbenzoate + NADH + Oxygen + H+ <=> 1,6-Dihydroxy-5-methylcyclohexa-2,4-dienecarboxylate + NAD+ (R05665, EC 1.14.12.-). Catalysed by benzoate/toluate 1,2-dioxygenase subunit alpha: A79E_2373; benzoate/toluate 1,2-dioxygenase subunit beta: A79E_2374; benzoate/toluate 1,2-dioxygenase reductase component: A79E_2375.
8. 1,6-Dihydroxy-5-methylcyclohexa-2,4-dienecarboxylate => 2,3-Dihydroxytoluene. 1,6-Dihydroxy-5-methylcyclohexa-2,4-dienecarboxylate + NAD+ <=> 2,3-Dihydroxytoluene + CO2 + NADH + H+ (R05309, EC 1.3.1.-). Catalysed by dihydroxycyclohexadiene carboxylate dehydrogenase: A79E_2376.

Xylene degradation, xylene => methylbenzoate (module M00537, partly present):
1. p-Xylene => 4-Methylbenzyl alcohol. Reaction R05288. No gene is listed for this step.
2. 4-Methylbenzyl alcohol => p-Tolualdehyde. 4-Methylbenzyl alcohol + NAD+ <=> p-Tolualdehyde + NADH + H+ (R05282, EC 1.1.1.90). Catalysed by aryl-alcohol dehydrogenase: A79E_2303.
3. p-Tolualdehyde => Toluate. p-Tolualdehyde + NADP+ + H2O <=> Toluate + NADPH + H+ (R05289, EC 1.2.1.28). Catalysed by benzaldehyde dehydrogenase (NAD): A79E_2329.
4. New starting compound: o-Xylene => 2-Methylbenzyl alcohol. Reaction R05442. No gene is listed for this step.
5. 2-Methylbenzyl alcohol => 2-Methylbenzaldehyde. 2-Methylbenzyl alcohol + NAD+ <=> 2-Methylbenzaldehyde + NADH + H+ (R05348, EC 1.1.1.90). Catalysed by aryl-alcohol dehydrogenase: A79E_2303.
6. 2-Methylbenzaldehyde => o-Toluate. 2-Methylbenzaldehyde + NADP+ + H2O <=> o-Toluate + NADPH + H+ (R05663, EC 1.2.1.28). Catalysed by benzaldehyde dehydrogenase (NAD): A79E_2329.
7. New starting compound: m-Xylene => 3-Methylbenzyl alcohol. Reaction R05443. No gene is listed for this step.
8. 3-Methylbenzyl alcohol => 3-Methylbenzaldehyde. 3-Methylbenzyl alcohol + NAD+ <=> 3-Methylbenzaldehyde + NADH + H+ (R05347, EC 1.1.1.90). Catalysed by aryl-alcohol dehydrogenase: A79E_2303.
9. 3-Methylbenzaldehyde => m-Methylbenzoate. 3-Methylbenzaldehyde + NADP+ + H2O <=> m-Methylbenzoate + NADPH + H+ (R05664, EC 1.2.1.28). Catalysed by benzaldehyde dehydrogenase (NAD): A79E_2329.

Further reactions:
2-Hydroxy-2,4-pentadienoate => 4-Hydroxy-2-oxopentanoate. 2-Hydroxy-2,4-pentadienoate + H2O <=> 4-Hydroxy-2-oxopentanoate (R02601, EC 4.2.1.80). Catalysed by 2-keto-4-pentenoate hydratase: A79E_2125.
4-Hydroxy-2-oxopentanoate => Pyruvate + Acetaldehyde. Acetaldehyde + Pyruvate <=> 4-Hydroxy-2-oxopentanoate (R00750, EC 4.1.3.39). Catalysed by 4-hydroxy 2-oxovalerate aldolase: A79E_2127.
Acetaldehyde <=> Acetyl-CoA. Acetaldehyde + CoA + NAD+ <=> Acetyl-CoA + NADH + H+ (R00228, EC 1.2.1.10). Catalysed by acetaldehyde dehydrogenase: A79E_2126.
2-Hydroxy-5-methyl-cis,cis-muconate <=> 2-Oxo-5-methyl-cis-muconate (R05389, EC 5.3.2.6). Catalysed by 4-oxalocrotonate tautomerase: A79E_2356.
Toluate => cis-1,2-Dihydroxy-4-methylcyclohexa-3,5-diene-1-carboxylate. Toluate + Oxygen + NADPH + H+ <=> cis-1,2-Dihydroxy-4-methylcyclohexa-3,5-diene-1-carboxylate + NADP+ (R05291, EC 1.14.12.-). Catalysed by benzoate/toluate 1,2-dioxygenase subunit alpha: A79E_2373; benzoate/toluate 1,2-dioxygenase subunit beta: A79E_2374; benzoate/toluate 1,2-dioxygenase reductase component: A79E_2375.
cis-1,2-Dihydroxy-4-methylcyclohexa-3,5-diene-1-carboxylate => 4-Methylcatechol. cis-1,2-Dihydroxy-4-methylcyclohexa-3,5-diene-1-carboxylate + NADP+ <=> 4-Methylcatechol + CO2 + NADPH + H+ (R05293, EC 1.3.1.67). Catalysed by dihydroxycyclohexadiene carboxylate dehydrogenase: A79E_2376.

Modules complete in this genome:
Benzoate degradation, benzoate => catechol / methylbenzoate => methylcatechol (M00551)
